purine deoxyribonucleosides degradation I in an organism or community that the file does not name
Subsystem of Generated by homology with MetaCyc database (JunGeng/Microbiota-D3), a genome-scale metabolic model of an organism or community that the file does not name. It holds 4 reactions and 3 genes.

reaction | equation | compartment | EC | gene rule | PMID
deoxyguanosine phosphorylase | 2'-deoxyguanosine + phosphate ⇌ 2-deoxy-alpha-D-ribose 1-phosphate + guanine | system | 2.4.2.1 | YP_007824796.1 or YP_007825304.1 | -
deoxyinosine phosphorylase | 2'-deoxyinosine + phosphate ⇌ 2-deoxy-alpha-D-ribose 1-phosphate + hypoxanthine | system | 2.4.2.1 | YP_007824796.1 or YP_007825304.1 | -
deoxyadenosine phosphorylase | 2'-deoxyadenosine + phosphate ⇌ adenine + 2-deoxy-alpha-D-ribose 1-phosphate | system | 2.4.2.1 | YP_007824796.1 or YP_007825304.1 | -
deoxyadenosine deaminase | 2'-deoxyadenosine + H+ + H2O → ammonium + 2'-deoxyinosine | system | 3.5.4.4 | YP_007822426.1 | -